m9-EX_glc__D_e:10.0-EX_met__L_e:8.33Context_Model (extrevaro/e-merlin): Threonine and Lysine Metabolism
Organism: Escherichia coli str. K-12 substr. MG1655
13 reactions and 14 genes.
The model file names no subsystems; reactions are grouped by the subsystem or pathway that their identifiers have in BiGG, VMH, KEGG or MetaCyc, so a group may be only a fragment of its pathway.

1. Aspartate kinase (ASPK), EC 2.7.2.4
   L-Aspartate + ATP C10H12N5O13P3 <=> ADP C10H12N5O10P2 + 4-Phospho-L-aspartate  (cytosol)
   Genes: thrA or metL or lysC

2. Aspartate-semialdehyde dehydrogenase (ASAD), EC 1.2.1.11
   L-Aspartate 4-semialdehyde + NADP+ + Phosphate <=> 4-Phospho-L-aspartate + H+ + NADPH  (cytosol)
   Genes: asd

3. Homoserine dehydrogenase (NADPH) (HSDy), EC 1.1.1.3
   L-Homoserine + NADP+ <=> L-Aspartate 4-semialdehyde + H+ + NADPH  (cytosol)
   Genes: thrA or metL

4. Dihydrodipicolinate synthase (DHDPS)
   L-Aspartate 4-semialdehyde + Pyruvate => 2,3-Dihydrodipicolinate + H+ + 2 H2O  (cytosol)
   Genes: dapA

5. Dihydrodipicolinate reductase (NADPH) (DHDPRy), EC 1.3.1.26
   2,3-Dihydrodipicolinate + H+ + NADPH => NADP+ + 2,3,4,5-Tetrahydrodipicolinate  (cytosol)
   Genes: dapB

6. Tetrahydrodipicolinate succinylase (THDPS), EC 2.3.1.117
   H2O + 2,3,4,5-Tetrahydrodipicolinate + Succinyl-CoA => CoA + N-Succinyl-2-L-amino-6-oxoheptanedioate  (cytosol)
   Genes: dapD

7. Succinyldiaminopimelate transaminase (SDPTA), EC 2.6.1.17
   2-Oxoglutarate + N-Succinyl-LL-2,6-diaminoheptanedioate <=> L-Glutamate + N-Succinyl-2-L-amino-6-oxoheptanedioate  (cytosol)
   Genes: argD

8. Homoserine kinase (HSK), EC 2.7.1.39
   ATP C10H12N5O13P3 + L-Homoserine => ADP C10H12N5O10P2 + H+ + O-Phospho-L-homoserine  (cytosol)
   Genes: thrB

9. Threonine synthase (THRS), EC 4.2.3.1
   H2O + O-Phospho-L-homoserine => Phosphate + L-Threonine  (cytosol)
   Genes: thrC

10. Succinyl-diaminopimelate desuccinylase (SDPDS), EC 3.5.1.18
   H2O + N-Succinyl-LL-2,6-diaminoheptanedioate => LL-2,6-Diaminoheptanedioate + Succinate  (cytosol)
   Genes: dapE

11. Diaminopimelate epimerase (DAPE), EC 5.1.1.7
   LL-2,6-Diaminoheptanedioate <=> Meso-2,6-Diaminoheptanedioate  (cytosol)
   Genes: dapF

12. Diaminopimelate decarboxylase (DAPDC), EC 4.1.1.20
   Meso-2,6-Diaminoheptanedioate + H+ => CO2 + L-Lysine  (cytosol)
   Genes: lysA

13. Phospho-L-threonine phosphatase (periplasmic) (PTHRpp), EC 3.1.3
   H2O + L-Threonine O-3-phosphate => L-Threonine + Phosphate  (periplasm)
   Genes: aphA

Genes: thrA, metL, lysC, lysA, dapF, dapB, dapA, asd, thrB, dapE, argD, aphA, thrC, dapD